Cardiolipin Biosynthesis CL(12:0/a-13:0/16:0/a-21:0) (PW267900)

Organism: Mus musculus
Category: Metabolic
Propagated by homology from PW193410

Description:
Cardiolipin (CL) is an important component of the inner mitochondrial membrane where it constitutes about 20% of the total lipid composition. It is essential for the optimal function of numerous enzymes that are involved in mitochondrial energy metabolism (Wikipedia). Cardiolipin biosynthesis occurs mainly in the mitochondria, but there also exists an alternative synthesis route for CDP-diacylglycerol that takes place in the endoplasmic reticulum. This second route may supplement this pathway. All membrane-localized enzymes are coloured dark green in the image. First, dihydroxyacetone phosphate (or glycerone phosphate) from glycolysis is used by the cytosolic enzyme glycerol-3-phosphate dehydrogenase [NAD(+)] to synthesize sn-glycerol 3-phosphate. Second, the mitochondrial outer membrane enzyme glycerol-3-phosphate acyltransferase esterifies an acyl-group to the sn-1 position of sn-glycerol 3-phosphate to form 1-acyl-sn-glycerol 3-phosphate (lysophosphatidic acid or LPA). Third, the enzyme 1-acyl-sn-glycerol-3-phosphate acyltransferase converts LPA into phosphatidic acid (PA or 1,2-diacyl-sn-glycerol 3-phosphate) by esterifying an acyl-group to the sn-2 position of the glycerol backbone. PA is then transferred to the inner mitochondrial membrane to continue cardiolipin synthesis. Fourth, magnesium-dependent phosphatidate cytidylyltransferase catalyzes the conversion of PA into CDP-diacylglycerol. Fifth, CDP-diacylglycerol--glycerol-3-phosphate 3-phosphatidyltransferase synthesizes phosphatidylglycerophosphate (PGP). Sixth, phosphatidylglycerophosphatase and protein-tyrosine phosphatase dephosphorylates PGP to form phosphatidylglycerol (PG). Last, cardiolipin synthase catalyzes the synthesis of cardiolipin by transferring a phosphatidyl group from a second CDP-diacylglycerol to PG. It requires a divalent metal cation cofactor.

Reactions among these elements:
1. Dihydroxyacetone phosphate + NADH => Glycerol 3-phosphate + NAD; enzyme: Glycerol-3-phosphate dehydrogenase [NAD(+)], cytoplasmic (Gpd1)
2. Lauroyl-CoA + Glycerol 3-phosphate => Coenzyme A + LysoPA(12:0/0:0); enzyme: Glycerol-3-phosphate acyltransferase (Gpam), glycerol-3-phosphate acyltransferase

Proteins:
Glycerol-3-phosphate dehydrogenase [NAD(+)], cytoplasmic (Gpd1, P13707); Glycerol-3-phosphate dehydrogenase [NAD(+)], cytoplasmic (Gpd1, Q5DTS5); 1-Acyl-sn-glycerol-3-phosphate acyltransferase epsilon (Agpat5, Q9D1E8); 1-acyl-sn-glycerol-3-phosphate acyltransferase epsilon (Agpat5, Q8CGN6); Phosphatidate cytidylyltransferase 2 (Cds2, Q99L43); Phosphatidate cytidylyltransferase 2 (Cds2, Q6NSU1); CDP-diacylglycerol--glycerol-3-phosphate 3-phosphatidyltransferase, mitochondrial (Pgs1, Q8BHF7); CDP-diacylglycerol--glycerol-3-phosphate 3-phosphatidyltransferase, mitochondrial (Pgs1, Q8R4R7); Phosphatidylglycerophosphatase and protein-tyrosine phosphatase 1 (Ptpmt1, Q66GT5); Phosphatidylglycerophosphatase and protein-tyrosine phosphatase 1 (Ptpmt1, Q9D622); Glycerol-3-phosphate acyltransferase; Cardiolipin synthase

Genes in the diagram:
Gpam, Crls1

Metabolites:
Anteisotridecanoyl-CoA; Coenzyme A; Cytidine monophosphate; Cytidine triphosphate; Dihydroxyacetone phosphate; Glycerol 3-phosphate; Hydrogen Ion; Lauroyl-CoA; LysoPA(12:0/0:0); NAD; NADH; PG(16:0/16:0); Phosphate; Pyrophosphate; Water